NAD metabolism in Bacillus subtilis subsp subtilis str SMY
Subsystem of AGORA2 Bacillus subtilis subsp subtilis str SMY, a genome-scale metabolic model of Bacillus subtilis subsp subtilis str SMY, version 2.01. It holds 15 reactions and 14 genes.

1. L-aspartate oxidase, EC 1.4.3.16
   L-aspartate + H2O + O2 → Hydrogen peroxide + Ammonium + Oxaloacetate  (cytosol)
   Genes: SMY_RS15210

2. L-aspartate oxidase, EC 1.4.3.16
   L-aspartate + Fumarate → H+ + Iminoaspartate + Succinate  (cytosol)

3. quinolinate synthase, EC 4.1.99.-
   Dihydroxyacetone phosphate + Iminoaspartate → 2 H2O + phosphate + quinolinate(2-)  (cytosol)
   Genes: 535024.3.1942.peg

4. Nicotinate-Nucleotide Diphosphorylase (Carboxylating), EC 2.4.2.19
   2 H+ + 5-Phospho-alpha-D-ribose 1-diphosphate + quinolinate(2-) → CO2 + Nicotinate D-ribonucleotide + Diphosphate  (cytosol)
   Genes: 535024.3.1943.peg

5. Nicotinate-Nucleotide Adenylyltransferase, EC 2.7.7.1, 2.7.7.18
   ATP + H+ + Nicotinate D-ribonucleotide → Deamino-NAD+ + Diphosphate  (cytosol)
   Genes: 535024.3.1705.peg

6. NAD synthase (nh3), EC 6.3.1.5, 6.3.5.1
   ATP + Deamino-NAD+ + Ammonium → AMP + H+ + NAD+ + Diphosphate  (cytosol)
   Genes: 535024.3.3530.peg

7. Nicotinate-nucleotide dimethylbenzimidazole phosphoribosyltransferase, EC 2.4.2.21
   5,6-Dimethylbenzimidazole + Nicotinate D-ribonucleotide → N1-(5-Phospho-alpha-D-ribosyl)-5,6-dimethylbenzimidazole + H+ + Nicotinate  (cytosol)

8. NAPRTase, EC 2.4.2.11
   H+ + Nicotinate + 5-Phospho-alpha-D-ribose 1-diphosphate → Nicotinate D-ribonucleotide + Diphosphate  (cytosol)
   Genes: SMY_RS17345

9. Nicotinate D-Ribonucleotide Phosphohydrolase, EC 3.1.3.-, 3.1.3.5
   H2O + Nicotinate D-ribonucleotide → Nicotinate D-ribonucleoside + phosphate  (cytosol)
   Genes: SMY_RS04430 or SMY_RS05235

10. nucleotide phosphatase, EC 2.4.2.1
   H+ + Nicotinate + alpha-D-Ribose 1-phosphate ⇌ Nicotinate D-ribonucleoside + phosphate  (cytosol)
   Genes: SMY_RS10855 or SMY_RS01100 or SMY_RS12885

11. L-aspartate oxidase, EC 1.4.3.16
   L-aspartate + O2 → Hydrogen peroxide + H+ + Iminoaspartate  (cytosol)
   Genes: 535024.3.1944.peg

12. NAD Kinase, EC 2.7.1.23
   ATP + NAD+ → ADP + H+ + NADP+  (cytosol)
   Genes: SMY_RS06495

13. NAD kinase (dTTP), EC 2.7.1.23
   dTTP + NAD+ → dTDP + H+ + NADP+  (cytosol)
   Genes: SMY_RS06495

14. Purine-Nucleoside Phosphorylase, EC 2.4.2.-, 2.4.2.1
   phosphate + N-Ribosylnicotinamide ⇌ H+ + Nicotinamide + alpha-D-Ribose 1-phosphate  (cytosol)
   Genes: (SMY_RS10855 or SMY_RS01100 or SMY_RS12885) or SMY_RS12885

15. nicotinamidase, EC 3.5.1.19
   H2O + Nicotinamide → Nicotinate + Ammonium  (cytosol)
   Genes: SMY_RS17350

Genes: SMY_RS15210, 535024.3.1944.peg, SMY_RS06495, 535024.3.3530.peg, SMY_RS17345, SMY_RS17350, 535024.3.1705.peg, 535024.3.1943.peg, SMY_RS10855, SMY_RS01100, SMY_RS12885, SMY_RS04430, SMY_RS05235, 535024.3.1942.peg